PWY-8184 in an organism or community that the file does not name
Subsystem of GCA_010669225.1 (dienerlab/2026_strain_course), a genome-scale metabolic model of an organism or community that the file does not name. It holds 3 reactions and 1 gene.

reaction | equation | compartment | EC | gene rule | PMID
rxn00806_c0: L-Leucine:2-oxoglutarate aminotransferase | 2-Oxoglutarate + L-Leucine ⇌ L-Glutamate + 4MOP | cytosol | 2.6.1.42 | CP048627_1_601 | -
rxn00903_c0: L-Valine:2-oxoglutarate aminotransferase | 2-Oxoglutarate + L-Valine ⇌ L-Glutamate + 3-Methyl-2-oxobutanoate | cytosol | 2.6.1.42 | CP048627_1_601 | -
rxn01575_c0: L-Isoleucine:2-oxoglutarate aminotransferase | 2-Oxoglutarate + L-Isoleucine ⇌ L-Glutamate + 3MOP | cytosol | 2.6.1.42 | CP048627_1_601 | -